Pyrimidine metabolism in Acetobacter pasteurianus IFO 3283-12
Subsystem of Path2Models BMID000000141264, a genome-scale metabolic model of Acetobacter pasteurianus IFO 3283-12. It holds 42 reactions and 42 genes.
The model assigns no subsystems; reactions are grouped by the KEGG pathway of their KEGG reaction, so a group may be only a fragment of its pathway. Arrows are two-way because the pipeline did not curate directions.

reaction | equation | compartment | EC | gene rule | PMID
ATP:UMP phosphotransferase | UDP + ADP <-> ATP + UMP(2-) | intracellular | 2.7.4.14, 2.7.4.22, 2.7.4.25, 2.7.4.4 | APA12_06500 or APA12_00590 | -
UMP:diphosphate phospho-alpha-D-ribosyltransferase | uracil + 5-phosphoribosyl diphosphate <-> diphosphate(3-) + UMP(2-) | intracellular | 2.4.2.9 | APA12_17660 | -
Orotidine-5'-phosphate:diphosphate phospho-alpha-D-ribosyl-transferase | orotate + 5-phosphoribosyl diphosphate <-> diphosphate(3-) + orotidine 5'-phosphate(3-) | intracellular | 2.4.2.10 | APA12_10650 | -
orotidine-5'-phosphate carboxy-lyase (UMP-forming) | H(+) + orotidine 5'-phosphate(3-) <-> CO(2) + UMP(2-) | intracellular | 4.1.1.23 | APA12_21740 | -
UDP-glucose glucophosphohydrolase | H2O + UDP-D-glucose(2-) <-> 2 H(+) + UMP(2-) + alpha-D-glucose 1-phosphate(2-) | intracellular | 3.6.1.45, 3.6.1.8, 3.6.1.9 | APA12_03320 | -
Uridine triphosphate pyrophosphohydrolase | H(+) + diphosphate(3-) + UMP(2-) <-> UTP (3-) + H2O | intracellular | 3.1.3.31, 3.1.4.1, 3.6.1.19, 3.6.1.23, 3.6.1.8, 3.6.1.9 | APA12_03320 or APA12_00620 | -
UTP:RNA uridylyltransferase | diphosphate(3-) + A 3'-phosphopolynucleotide <-> UTP (3-) + A 3'-phosphopolynucleotide | intracellular | 2.7.7.48, 2.7.7.52, 2.7.7.6 | APA12_06440 or APA12_09270 or APA12_09280 or APA12_09550 | -
polyribonucleotide:phosphate uridylyltransferase | UDP + A 3'-phosphopolynucleotide <-> A 3'-phosphopolynucleotide + phosphate | intracellular | 2.7.7.8 | APA12_24350 | -
CTP:RNA cytidylyltransferase (DNA-directed) | A 3'-phosphopolynucleotide + CTP(3-) <-> diphosphate(3-) + A 3'-phosphopolynucleotide | intracellular | 2.7.7.48, 2.7.7.6 | APA12_06440 or APA12_09270 or APA12_09280 or APA12_09550 | -
polyribonucleotide:phosphate cytidylyltransferase | CDP + A 3'-phosphopolynucleotide <-> A 3'-phosphopolynucleotide + phosphate | intracellular | 2.7.7.8 | APA12_24350 | -
Deoxycytidine triphosphate:DNA deoxynucleotidyltransferase (DNA-directed) | diphosphate(3-) + DNA <-> dCTP(3-) + DNA | intracellular | 2.7.7.7 | APA12_00520 or APA12_07220 or APA12_08710 or APA12_11460 or APA12_12310 or APA12_19490 or APA12_21430 or APA12_25500 | -
ATP:dCDP phosphotransferase | H(+) + ATP + dCDP <-> dCTP(3-) + ADP | intracellular | 2.7.4.6 | APA12_19610 | -
dCTP aminohydrolase | H(+) + H2O + dCTP(3-) <-> NH4(+) + dUTP(3-) | intracellular | 3.5.4.13, 3.5.4.14 | APA12_03890 | -
dUTP nucleotidohydrolase | H2O + dUTP(3-) <-> H(+) + diphosphate(3-) + dUMP | intracellular | 3.6.1.19, 3.6.1.23 | APA12_12370 or APA12_00620 | -
5,10-methylenetetrahydrofolate,NADPH:dUMP C-methyltransferase | H(+) + (6R)-5,10-methylenetetrahydrofolate + dUMP + NADPH <-> dTMP + NADP(+) + (6S)-5,6,7,8-tetrahydrofolate | intracellular | 2.1.1.148 | APA12_24920 | -
ATP:dTMP phosphotransferase | dTDP + ADP <-> dTMP + ATP | intracellular | 2.7.4.12, 2.7.4.9 | APA12_11450 | -
NADPH:oxidized-thioredoxin oxidoreductase | H(+) + thioredoxin disulfide + NADPH <-> thioredoxin + NADP(+) | intracellular | 1.6.4.5, 1.8.1.9 | APA12_06240 or APA12_16900 | -
3-hydroxypropionate:NADP+ oxidoreductase | H(+) + 3-oxopropanoate + NADPH <-> NADP(+) + 3-hydroxypropanoate | intracellular | 1.1.1.-, 1.1.1.298 | APA12_05540 or APA12_00160 | -
2'-Deoxyuridine 5'-diphosphate:oxidized-thioredoxin 2'-oxidoreductase | thioredoxin + UDP <-> thioredoxin disulfide + H2O + dUDP | intracellular | 1.17.4.1 | APA12_10600 or APA12_10610 | -
ATP:dUDP phosphotransferase | H(+) + ATP + dUDP <-> dUTP(3-) + ADP | intracellular | 2.7.4.6 | APA12_19610 | -
ATP:dUMP phosphotransferase | dUDP + ADP <-> dUMP + ATP | intracellular | 2.7.4.14, 2.7.4.22, 2.7.4.25, 2.7.4.4, 2.7.4.9, 2.7.4.- | APA12_11450 | -
2'-Deoxycytidine diphosphate:oxidized-thioredoxin 2'-oxidoreductase | thioredoxin + CDP <-> thioredoxin disulfide + H2O + dCDP | intracellular | 1.17.4.1 | APA12_10600 or APA12_10610 | -
ATP:dCMP phosphotransferase | dCDP + ADP <-> dCMP(2-) + ATP | intracellular | 2.7.4.14, 2.7.4.25, 2.7.4.- | APA12_00590 | -
dCDP nucleotidohydrolase | H2O + dCDP <-> H(+) + dCMP(2-) + phosphate | intracellular | 3.6.1.12, 3.6.1.15, 3.6.1.19, 3.6.1.6, 3.6.1.9 | APA12_00590 | -
deoxythymidine triphosphate:DNA deoxynucleotidyltransferase (DNA-directed) | diphosphate(3-) + DNA <-> dTTP(3-) + DNA | intracellular | 2.7.7.7 | APA12_00520 or APA12_07220 or APA12_08710 or APA12_11460 or APA12_12310 or APA12_19490 or APA12_21430 or APA12_25500 | -
ATP:dTDP phosphotransferase | H(+) + dTDP + ATP <-> dTTP(3-) + ADP | intracellular | 2.7.4.6 | APA12_19610 | -
CTP diphosphohydrolase (diphosphate-forming) | H2O + CTP(3-) <-> H(+) + diphosphate(3-) + CMP | intracellular | 3.6.1.-, 3.6.1.19, 3.6.1.8 | APA12_03320 | -
CTP aminohydrolase | H(+) + H2O + CTP(3-) <-> UTP (3-) + NH4(+) | intracellular | 3.5.4.13 | APA12_03890 | -
UTP:ammonia ligase (ADP-forming) | 2 H(+) + CTP(3-) + ADP + phosphate <-> UTP (3-) + NH4(+) + ATP | intracellular | 6.3.4.2 | APA12_12270 | -
ATP:UDP phosphotransferase | H(+) + UDP + ATP <-> UTP (3-) + ADP | intracellular | 2.7.4.6 | APA12_19610 | -
UTP:L-glutamine amido-ligase (ADP-forming) | 2 H(+) + CTP(3-) + ADP + L-glutamate + phosphate <-> UTP (3-) + H2O + ATP + L-glutamine zwitterion | intracellular | 6.3.4.2 | APA12_12270 | -
hydrogen-carbonate:L-glutamine amido-ligase (ADP-forming, carbamate-phosphorylating) | H2O + 2 ATP + L-glutamine zwitterion + bicarbonate <-> 2 H(+) + carbamoyl phosphate(2-) + 2 ADP + L-glutamate + phosphate | intracellular | 6.3.5.5 | APA12_09870 or APA12_09880 | -
carbamoyl-phosphate:L-aspartate carbamoyltransferase | H(+) + N-carbamoyl-L-aspartate(2-) + phosphate <-> carbamoyl phosphate(2-) + L-aspartate(1-) | intracellular | 2.1.3.2 | APA12_07610 | -
(S)-dihydroorotate:fumarate oxidoreductase | orotate + succinate(2-) <-> (S)-dihydroorotate + fumarate(2-) | intracellular | 1.3.98.1 | APA12_02520 or APA12_14720 | -
(S)-dihydroorotate amidohydrolase | H2O + (S)-dihydroorotate <-> H(+) + N-carbamoyl-L-aspartate(2-) | intracellular | 3.5.2.3 | APA12_01040 or APA12_07600 | -
(S)-dihydroorotate:quinone oxidoreductase | orotate + a quinol <-> a quinone + (S)-dihydroorotate | intracellular | 1.3.5.2 | APA12_02520 or APA12_14720 | -
(S)-dihydroorotate:NAD+ oxidoreductase | H(+) + NADH(2-) + orotate <-> (S)-dihydroorotate + NAD(+) | intracellular | 1.3.1.14, 1.3.3.2, 1.3.99.11 | APA12_02520 or APA12_14720 | -
5,6-Dihydrouracil amidohydrolase | H2O + 5,6-dihydrouracil <-> H(+) + N-carbamoyl-beta-alaninate | intracellular | 3.5.2.2 | APA12_21680 | -
ATP:CDP phosphotransferase | H(+) + CDP + ATP <-> CTP(3-) + ADP | intracellular | 2.7.4.3, 2.7.4.6 | APA12_19610 | -
ATP:CMP phosphotransferase | CDP + ADP <-> ATP + CMP | intracellular | 2.7.4.14, 2.7.4.25, 2.7.4.3 | APA12_00590 | -
5,6-Dihydrothymine amidohydrolase | H2O + 5,6-dihydrothymine <-> H(+) + 3-ureido-isobutyrate | intracellular | 3.5.2.2 | APA12_21680 | -
uracil,FMNH2:oxygen oxidoreductase (uracil hydroxylating, ring-opening) | H(+) + (Z)-3-ureidoacrylate peracid + flavin mononucleotide <-> uracil + FMNH2 + dioxygen | intracellular | 1.14.99.46 | APA12_14130 or APA12_22600 | -